iCW773_gpr (tibbdc/ecCGL1): genome-scale metabolic model of Corynebacterium glutamicum ATCC 13032
File iCW773_gpr.xml in the GitHub repository tibbdc/ecCGL1.

The model has 1207 reactions, 949 metabolites and 762 genes. Metabolites by compartment: cytosol 737, extracellular space 212.
The model file names no subsystems; reactions are grouped by the subsystem or pathway that their identifiers have in BiGG, VMH, KEGG or MetaCyc, so a group may be only a fragment of its pathway.

Subsystems (reactions, genes):
- Transport, Inner Membrane: 163, 76
- Exchange and demand reactions: 162, 0
- Cofactor and Prosthetic Group Biosynthesis: 109, 114
- Cell Envelope Biosynthesis: 106, 38
- Nucleotide Salvage Pathway: 84, 34
- Reactions with no subsystem: 66, 47
- Transport, Outer Membrane Porin: 60, 12
- Alternate Carbon Metabolism: 53, 63
- Glycerophospholipid metabolism: 41, 15
- Oxidative Phosphorylation: 37, 32
- Inorganic Ion Transport and Metabolism: 34, 52
- Purine and Pyrimidine Biosynthesis: 23, 23
- Arginine and proline metabolism: 21, 28
- tRNA charging: 21, 72
- Tyrosine, Tryptophan, and Phenylalanine Metabolism: 19, 20
- Glycolysis / Gluconeogenesis: 18, 28
- Membrane Lipid Metabolism: 15, 11
- Valine, leucine, and isoleucine metabolism: 15, 11
- Transport: 13, 1
- Citric Acid Cycle: 13, 16
- Threonine and Lysine Metabolism: 13, 15
- Histidine metabolism: 10, 12
- Cysteine Metabolism: 9, 11
- Alanine and Aspartate Metabolism: 8, 7
- Anaplerotic Reactions: 8, 7
- Murein Biosynthesis: 8, 6
- Pentose phosphate pathway: 8, 7
- Transport, periplasmatic: 8, 2
- Glycine and Serine Metabolism: 7, 7
- Methionine Metabolism: 7, 11
- Pyruvate metabolism: 7, 9
- Nitrogen metabolism: 6, 6
- Folate Metabolism: 6, 4
- Transport, Outer Membrane: 6, 3
- Glutamate metabolism: 5, 6
- Lipopolysaccharide Biosynthesis / Recycling: 2, 5
- Methylglyoxal Metabolism: 2, 2
- Biomass and maintenance functions: 2, 0
- ROS Detoxification: 2, 2
- Glycine, serine and threonine metabolism: 1, 1
- Alternate Carbon and Nitrogen source, Amines and Polyamines Metabolism: 1, 1
- Butanoate metabolism: 1, 1
- Sulfur metabolism: 1, 2
- Fatty acid biosynthesis: 1, 0
- Glyoxylate Metabolism: 1, 1
- Inositol phosphate metabolism: 1, 1
- Murein Recycling: 1, 1
- Nucleotide Metabolism: 1, 1
- Respiration: 1, 0

Biomass reaction cgl biomass objective function (ATCC13032): 0.098705 arabino + 47.7 ATP + 0.01039 DNA + 47.7 H2O + 0.062224 ions + 0.10598 mycoli + 0.098705 peptid + 0.029092 phosph + 0.54028 protein + 0.05195 RNA c + 0.002679 soluble-pool => 47.7 ADP + Biomass: total + 47.7 H+ + 47.7 Phosphate